reduced_model_S8 (LewisLabUCSD/iCHO3K): TRANSPORT, GOLGI APPARATUS
Organism: an organism or community that the file does not name
55 reactions and 39 genes.

1. acgagbside hs intracellular transport
   alpha galnac globoside [cytosol] ⇌ alpha galnac globoside [Golgi apparatus]

2. N-acetyl-glucosamine golgi transport
   n-acetyl-d-glucosamine [Golgi apparatus] ⇌ n-acetyl-d-glucosamine [cytosol]
   Genes: Abcc1

3. acetate transport, Golgi apparatus
   acetate [cytosol] ⇌ acetate [Golgi apparatus]
   Genes: Slc16a13

4. CDP-ribitol transport
   cdp-ribitol [cytosol] → cdp-ribitol [Golgi apparatus]
   Genes: Slc38a2 or Slc7a2 or Slc6a14 or Slc7a1 or Slc38a1 or Slc38a4 or Slc7a3 or (Slc6a19 and Cltrn) or (Slc6a19 and Ace2)

5. CDP intracellular transport
   cdp c9h12n3o11p2 [cytosol] ⇌ CDP [Golgi apparatus]
   Genes: Slc38a5 or Slc38a3

6. ceramide transport protein
   n-acylsphingosine [cytosol] ⇌ n-acylsphingosine [Golgi apparatus]
   Genes: Cert1

7. Alkaline Ceramidase 2 (Acer2) Or Alkaline Ceramidase 3 (Acer3)
   h2o + n-acylsphingosine → r total + sphingosine  (Golgi apparatus)
   Genes: Acer2 or Acer3

8. Fatty Acid Intracellular Transport
   rtotal c [cytosol] ⇌ r total [Golgi apparatus]

9. Sphingosine Intracellular Transport
   sphingosine cytosol [cytosol] ⇌ sphingosine [Golgi apparatus]

10. ceramide transport protein
   d-glucosyl-n-acylsphingosine [cytosol] ⇌ d-glucosyl-n-acylsphingosine [Golgi apparatus]
   Genes: Cert1

11. CMP-Sia Golgi transport via CMP antiport
   cmp c9h12n3o8p [Golgi apparatus] + cmp-n-acetylneuraminate [cytosol] ⇌ cmp-n-acetylneuraminate [Golgi apparatus] + cmp c9h12n3o8p [cytosol]
   Genes: Slc35a1

12. CO2 Golgi transport
   co2 [cytosol] ⇌ co2 [Golgi apparatus]

13. CoA transport in Golgi via diffusion
   CoA [cytosol] ⇌ CoA [Golgi apparatus]

14. digalsgalside hs intracellular transport
   digalactosylceramidesulfate [cytosol] ⇌ digalactosylceramidesulfate [Golgi apparatus]

15. digalside hs intracellular transport
   digalactosylceramide [cytosol] ⇌ digalactosylceramide [Golgi apparatus]

16. F1alpha transport (from golgi to lysosome)
   f1alpha [Golgi apparatus] ⇌ f1alpha [lysosome]

17. blood group intracellular transport
   iv3-a-neuac,iii3-a-fuc-nlc4cer [Golgi apparatus] ⇌ iv3-a-neuac,iii3-a-fuc-nlc4cer [cytosol]

18. blood group intracellular transport
   iv3-a-neu5ac,iii4-a-fuc-lc4cer [Golgi apparatus] ⇌ iv3-a-neu5ac,iii4-a-fuc-lc4cer [cytosol]

19. blood group intracellular transport
   (gal)4 (glc)1 (glcnac)3 (lfuc)3 (cer)1 (13 - 14) [Golgi apparatus] ⇌ (gal)4 (glc)1 (glcnac)3 (lfuc)3 (cer)1 (13 - 14) [cytosol]

20. galacglcgalgbside hs intracellular transport
   gal-glcnac-gal globoside [cytosol] ⇌ gal-glcnac-gal globoside [Golgi apparatus]

21. GDPFuc Golgi transport via GMP antiport
   gdp-l-fucose [cytosol] + gmp c10h12n5o8p [Golgi apparatus] ⇌ gdp-l-fucose [Golgi apparatus] + gmp c10h12n5o8p [cytosol]
   Genes: Slc35c1

22. GDP cytosol - golgi transport
   gdp c10h12n5o11p2 [cytosol] ⇌ gdp c10h12n5o11p2 [Golgi apparatus]

23. glucose transport, Golgi apparatus
   d-glucose [cytosol] ⇌ d-glucose [Golgi apparatus]
   Genes: Slc2a1 or Slc50a1

24. gt1a hs intracellular transport
   gt1a [cytosol] ⇌ gt1a [Golgi apparatus]

25. H2O transport, Golgi apparatus
   h2o [cytosol] ⇌ h2o [Golgi apparatus]

26. HMR_6578
   atp c10h12n5o13p3 [Golgi apparatus] ⇌ atp c10h12n5o13p3 [cytosol]
   Genes: Arcn1 or Cope or Copa or Copb1 or Copg2 or Copg1 or Copb2

27. HMR_7743
   H+ [cytosol] + gdp c10h12n5o11p2 [cytosol] ⇌ H+ [Golgi apparatus] + gdp c10h12n5o11p2 [Golgi apparatus]
   Genes: Kpna6 or Xpo7 or Xpo6

28. oagd3 hs intracellular transport
   9-o-acetylated gd3 [cytosol] ⇌ 9-o-acetylated gd3 [Golgi apparatus]

29. oagt3 hs intracellular transport
   9-o-acetylated gt3 [cytosol] ⇌ 9-o-acetylated gt3 [Golgi apparatus]

30. 3'-Phosphoadenylyl sufate Golgi transport
   3'-phosphoadenosine 5'-phosphosulfate; (2r,3s,4r,5r)-5-(6-amino-9h-purin-9-yl)-4-hydroxy-2-({[(sulfonatooxy)phosphinato]oxy}methyl)oxolan-3-yl phosphate [cytosol] ⇌ 3'-phosphoadenosine 5'-phosphosulfate; (2r,3s,4r,5r)-5-(6-amino-9h-purin-9-yl)-4-hydroxy-2-({[(sulfonatooxy)phosphinato]oxy}methyl)oxolan-3-yl phosphate [Golgi apparatus]
   Genes: Slc35b2

31. adenosine 3',5'-bisphosphate Golgi transport
   adenosine 3',5'-bismonophosphate [Golgi apparatus] → adenosine 3',5'-bismonophosphate [cytosol]

32. phosphatidylcholine scramblase
   phosphatidylcholine [cytosol] ⇌ phosphatidylcholine [Golgi apparatus]

33. phosphate transport, Golgi apparatus
   phosphate [Golgi apparatus] → phosphate [cytosol]

34. sphingomyelin intracellular transport
   sphingomyelin betaine [cytosol] ⇌ sphingomyelin betaine [Golgi apparatus]

35. SameRxns108
   1-phosphatidyl-1d-myo-inositol(1-) [Golgi apparatus] ⇌ 1-phosphatidyl-1d-myo-inositol(1-) [cytosol]

36. SameRxns109
   phosphatidylinositol 4,5-bisphosphate [Golgi apparatus] ⇌ phosphatidylinositol 4,5-bisphosphate [cytosol]

37. SameRxns148
   trihexosyl ceramide [cytosol] ⇌ trihexosyl ceramide [Golgi apparatus]

38. SameRxns149
   gd3 [cytosol] ⇌ gd3 [Golgi apparatus]

39. SameRxns150
   gt3 [cytosol] ⇌ gt3 [Golgi apparatus]

40. SameRxns165
   atp c10h12n5o13p3 [Golgi apparatus] ⇌ atp c10h12n5o13p3 [extracellular space]

41. Ser/Thr transport (from golgi to lysosome)
   protein-linked serine or threonine residue (o-glycosylation site) [Golgi apparatus] ⇌ protein-linked serine or threonine residue (o-glycosylation site) [lysosome]

42. Xyl-L-Ser (protein) transport from endoplasmic reticulum to Golgi apparatus
   xyl-l-ser (protein) [endoplasmic reticulum] → xyl-l-ser (protein) [Golgi apparatus]

43. Phytoceramide Transport, Golgi Apparatus
   phytoceramide [cytosol] → phytoceramide [Golgi apparatus]
   Genes: Cert1

44. Phytosphingosine Transport, from Golgi to Cytosol (Flippase?)
   phytosphingosine [Golgi apparatus] → phytosphingosine [cytosol]

45. Sphinganine Intracellular Transport
   sphinganine c18h40no2 [cytosol] ⇌ sphinganine [Golgi apparatus]

46. Dihydroceramide Transport, Golgi Apparatus
   dihydroceramide [cytosol] → dihydroceramide [Golgi apparatus]

47. HMR 7182
   (gal)1 (galnac)1 (glcnac)1 (ser/thr)1 [Golgi apparatus] → (gal)1 (galnac)1 (glcnac)1 (ser/thr)1 [extracellular space]

48. Diacylglycerol Golgi Export
   Diacylglycerol [Golgi apparatus] → Diacylglycerol [cytosol]

49. cholesterol efflux (ATP depedent), golgi
   atp c10h12n5o13p3 [cytosol] + h2o [cytosol] + chsterol c [Golgi apparatus] → H+ [cytosol] + phosphate [cytosol] + adp c10h12n5o10p2 [cytosol] + chsterol c [cytosol]
   Genes: Abca1

50. HMR 1916
   chsterol c [cytosol] ⇌ chsterol c [Golgi apparatus]
   Genes: Npc1 or Npc2

51. UDP-Gal Golgi transport via CMP antiport
   udpgalactose [cytosol] + ump c9h11n2o9p [Golgi apparatus] ⇌ ump c9h11n2o9p [cytosol] + udpgalactose [Golgi apparatus]
   Genes: Slc35a2

52. UDPGlcA Golgi transport via UMP antiport
   ump c9h11n2o9p [cytosol] + udp-d-glucuronate [Golgi apparatus] ⇌ udp-d-glucuronate [cytosol] + ump c9h11n2o9p [Golgi apparatus]

53. UDP-Xyl Golgi transport via CMP antiport
   udp-d-xylose [cytosol] + ump c9h11n2o9p [Golgi apparatus] ⇌ ump c9h11n2o9p [cytosol] + udp-d-xylose [Golgi apparatus]
   Genes: Slc35b4

54. UDP-GalNAc Golgi transport via CMP antiport
   udp-n-acetyl-d-galactosamine [cytosol] + ump c9h11n2o9p [Golgi apparatus] ⇌ ump c9h11n2o9p [cytosol] + udp-n-acetyl-d-galactosamine [Golgi apparatus]
   Genes: Slc35a2

55. UDP-GlcNAc Golgi transport via CMP antiport
   udp-n-acetyl-d-glucosamine [cytosol] + ump c9h11n2o9p [Golgi apparatus] ⇌ ump c9h11n2o9p [cytosol] + udp-n-acetyl-d-glucosamine [Golgi apparatus]
   Genes: Slc35a3 or Slc35b4 or Slc35d2